AGORA2 Comamonas aquatica DA1877: Benzoate degradation
Organism: Comamonas aquatica DA1877
5 reactions and 7 genes.

1. 2-Oxo-2,5-dihydrofuran-5-acetate delta3-delat2-isomerase, EC 5.3.3.4
   Muconolactone <-> 5-Oxo-4,5-dihydrofuran-2-acetate  (cytosol)
   Genes: AX13_RS14580

2. 3-oxoadipate enol-lactone hydrolase, EC 3.1.1.24
   5-Oxo-4,5-dihydrofuran-2-acetate + H2O -> 3-Oxoadipate + H+  (cytosol)
   Genes: AX13_RS14585 or AX13_RS05635 or AX13_RS05640

3. catechol 1,2-dioxygenase, EC 1.13.11.1
   Catechol + O2 -> cis,cis-Muconate + H+  (cytosol)
   Genes: AX13_RS14590

4. muconate cycloisomerase, EC 5.5.1.1
   cis,cis-Muconate + H+ <-> mucolactone  (cytosol)
   Genes: AX13_RS14595

5. 2-Carboxy-2,5-dihydro-5-oxofuran-2-acetate lyase (decyclizing), EC 5.5.1.2
   2-Carboxy-2,5-dihydro-5-oxofuran-2-acetate <-> 3-Carboxy-cis,cis-muconate + H+  (cytosol)
   Genes: AX13_RS05630

Genes: AX13_RS14580, AX13_RS14590, AX13_RS14595, AX13_RS14585, AX13_RS05635, AX13_RS05640, AX13_RS05630